Vitamin B6 metabolism in Enterococcus faecium LCT EF258
Subsystem of AGORA2 Enterococcus faecium LCT EF258, a genome-scale metabolic model of Enterococcus faecium LCT EF258, version 2.01. It holds 4 reactions and 6 genes.

1. Erythrose 4-phosphate dehydrogenase, EC 1.2.1.72
   D-Erythrose 4-phosphate + Water + Nicotinamide adenine dinucleotide <-> 4-Phospho-D-erythronate + 2 proton + Nicotinamide adenine dinucleotide - reduced  (cytosol)
   Genes: 1245478.3.1292.peg or 1245478.3.240.peg or 1245478.3.2523.peg

2. Erythronate 4-phosphate (4per) dehydrogenase, EC 1.1.1.290
   4-Phospho-D-erythronate + Nicotinamide adenine dinucleotide <-> proton + Nicotinamide adenine dinucleotide - reduced + 2-Oxo-3-hydroxy-4-phosphobutanoate  (cytosol)
   Genes: 1245478.3.2000_4.peg or 1245478.3.2186_4.peg

3. Pyridoxine biosynthesis glutamine amidotransferase, EC 2.4.2.-
   Glyceraldehyde 3-phosphate + L-glutamine + D-ribulose 5-phosphate(2-) -> L-glutamate + 3 Water + proton + hydrogenphosphate + Pyridoxal 5-phosphate  (cytosol)

4. Pyridoxal Kinase, EC 2.7.1.35
   ATP + Pyridoxal -> ADP + proton + Pyridoxal 5-phosphate  (cytosol)
   Genes: 1245478.3.1398_12.peg

Genes: 1245478.3.1292.peg, 1245478.3.240.peg, 1245478.3.2523.peg, 1245478.3.2000_4.peg, 1245478.3.2186_4.peg, 1245478.3.1398_12.peg